Benzoate degradation in Escherichia coli FDA504
Subsystem of AGORA2 Escherichia coli FDA504, a genome-scale metabolic model of Escherichia coli FDA504, version 2.01. It holds 3 reactions and 2 genes.

reaction | equation | compartment | EC | gene rule | PMID
3OXCOAT: 3-oxoadipyl-CoA thiolase | CoA + 3-Oxoadipyl-CoA => Acetyl-CoA + Succinyl-CoA | cytosol | 2.3.1.174 | - | -
BZDIOLDH: 1,2-dihydrodihydroxybenzoate dehydrogenase | cis-1,2-dihydroxycyclohexa-3,5-diene-1-carboxylate + NAD+ => Catechol + CO2 + H+ + NADH | cytosol | 1.3.1.25 | WP_000347633.1 | -
BZLFCL: benzoylformate carboxy-lyase | Benzoylformate + H+ <=> Benzaldehyde + CO2 | cytosol | - | BC21_RS12570 | -